One subsystem of AGORA2 Blautia torques ERR1204060, a genome-scale metabolic model of Blautia torques ERR1204060, version 2.01: 13 reactions and 16 genes.

reaction | equation | compartment | EC | gene rule | PMID
2-dehydro-3-deoxy-D-gluconate-6-phosphate | 2-Dehydro-3-deoxy-D-gluconate 6-phosphate ⇌ Glyceraldehyde 3-phosphate + Pyruvate | cytosol | 4.1.2.14 | ERR1204060.contigs.RAST.CDS.2660 and ERR1204060.contigs.RAST.CDS.2660 | -
2-Deoxy-D-ribose-5-phosphate acetaldehyde-lyase | 2-deoxy-D-ribose 5-phosphate(2-) ⇌ Acetaldehyde + Glyceraldehyde 3-phosphate | cytosol | 4.1.2.4 | ERR1204060.contigs.RAST.CDS.2697 or ERR1204060.contigs.RAST.CDS.2080 | -
Transketolase | alpha-D-Ribose 5-phosphate + D-xylulose 5-phosphate(2-) ⇌ Glyceraldehyde 3-phosphate + Sedoheptulose 7-phosphate | cytosol | 2.2.1.1 | ERR1204060.contigs.RAST.CDS.316 or ERR1204060.contigs.RAST.CDS.315 | -
Transketolase | D-Erythrose 4-phosphate + D-xylulose 5-phosphate(2-) ⇌ D-Fructose 6-phosphate + Glyceraldehyde 3-phosphate | cytosol | 2.2.1.1 | ERR1204060.contigs.RAST.CDS.316 or ERR1204060.contigs.RAST.CDS.315 | -
ATPSedoheptulose 7-phosphate 1-phosphotransferase | ATP + Sedoheptulose 7-phosphate → ADP + proton + Sedoheptulose 1,7-bisphosphate | cytosol | 2.7.1.11 | ERR1204060.contigs.RAST.CDS.1544 or ERR1204060.contigs.RAST.CDS.1472 or ERR1204060.contigs.RAST.CDS.311 or ERR1204060.contigs.RAST.CDS.588 | -
Sedoheptulose 1,7-bisphosphate D-glyceraldehyde-3-phosphate-lyase | Sedoheptulose 1,7-bisphosphate ⇌ Dihydroxyacetone phosphate + D-Erythrose 4-phosphate | cytosol | 4.1.2.13 | ERR1204060.contigs.RAST.CDS.726 | -
Phosphopentomutase | alpha-D-Ribose 1-phosphate ⇌ alpha-D-Ribose 5-phosphate | cytosol | 5.4.2.-, 5.4.2.2, 5.4.2.7 | ERR1204060.contigs.RAST.CDS.2700 | -
Phosphoribosylpyrophosphate Synthetase | ATP + alpha-D-Ribose 5-phosphate ⇌ AMP + proton + 5-Phospho-alpha-D-ribose 1-diphosphate | cytosol | 2.7.6.1 | ERR1204060.contigs.RAST.CDS.1501 or ERR1204060.contigs.RAST.CDS.470 | -
Ribose-5-Phosphate Isomerase | alpha-D-Ribose 5-phosphate ⇌ D-ribulose 5-phosphate(2-) | cytosol | 5.3.1.6 | ERR1204060.contigs.RAST.CDS.84 | -
Ribulose 5-Phosphate 3-Epimerase | D-ribulose 5-phosphate(2-) ⇌ D-xylulose 5-phosphate(2-) | cytosol | 5.1.3.1 | ERR1204060.contigs.RAST.CDS.907 or ERR1204060.contigs.RAST.CDS.319 | -
L-ribulokinase (L-ribulose) | ATP + L-Ribulose → ADP + proton + L-Ribulose 5-phosphate | cytosol | 2.7.1.16 | - | -
Xylulokinase | ATP + D-xylulose → ADP + proton + D-xylulose 5-phosphate(2-) | cytosol | 2.7.1.17 | - | -
2-Deoxy-D-Ribose 1-Phosphate 1, 5-Phosphomutase Ec:5.4.2.7 | 2-Deoxy-D-ribose 1-phosphate ⇌ 2-deoxy-D-ribose 5-phosphate(2-) | cytosol | 5.4.2.7 | ERR1204060.contigs.RAST.CDS.2700 | -

Genes: ERR1204060.contigs.RAST.CDS.2697, ERR1204060.contigs.RAST.CDS.2080, ERR1204060.contigs.RAST.CDS.2660, ERR1204060.contigs.RAST.CDS.726, ERR1204060.contigs.RAST.CDS.1544, ERR1204060.contigs.RAST.CDS.1472, ERR1204060.contigs.RAST.CDS.311, ERR1204060.contigs.RAST.CDS.588, ERR1204060.contigs.RAST.CDS.2700, ERR1204060.contigs.RAST.CDS.1501, ERR1204060.contigs.RAST.CDS.470, ERR1204060.contigs.RAST.CDS.907, ERR1204060.contigs.RAST.CDS.319, ERR1204060.contigs.RAST.CDS.84, ERR1204060.contigs.RAST.CDS.316, ERR1204060.contigs.RAST.CDS.315

Subsystem: Pentose phosphate pathway